AGORA2 Klebsiella oxytoca 11492 1: Nucleotide interconversion
Organism: Klebsiella oxytoca 11492 1
77 reactions and 51 genes.
Reactions are grouped by the subsystem they have in other AGORA2 strains.

1. 2,3-Cyclic UMP 3-nucleotidohydrolase (23PDE2), EC 3.1.4.16
   2,3-cyclic UMP(1-) + H2O → 3-UMP(2-) + H+  (cytoplasm)
   Genes: O3W_RS0121160

2. 2,3-Cyclic CMP 3-nucleotidohydrolase (23PDE4), EC 3.1.4.16
   2,3-Cyclic CMP + H2O → 3-cmp + H+  (cytoplasm)
   Genes: O3W_RS0121160

3. 2,3-Cyclic AMP 3-nucleotidohydrolase (23PDE7), EC 3.1.4.16
   2,3-Cyclic AMP + H2O → 3-AMP(2-) + H+  (cytoplasm)
   Genes: O3W_RS0121160

4. 2,3-Cyclic GMP 3-nucleotidohydrolase (23PDE9), EC 3.1.4.16
   2,3-Cyclic GMP + H2O → 3-GMP + H+  (cytoplasm)
   Genes: O3W_RS0121160

5. Adenylate Kinase (ADK1), EC 2.7.4.3
   AMP + ATP ⇌ 2 ADP  (cytoplasm)
   Genes: 1134455.3.2795_17.peg

6. Adentylate Kinase (GTP) (ADK3), EC 2.7.4.10, 2.7.4.4
   AMP + GTP ⇌ ADP + GDP  (cytoplasm)
   Genes: 1134455.3.2795_17.peg

7. Adenylate Cyclase (ADNCYC), EC 4.6.1.1
   ATP → 3,5-cyclic AMP(1-) + Diphosphate  (cytoplasm)
   Genes: O3W_RS0109290 or O3W_RS0106955 or O3W_RS0106955 or O3W_RS0109290

8. ADPribose Diphosphatase (ADPRDP), EC 3.6.1.13
   ADPribose + H2O → AMP + 2 H+ + alpha-D-Ribose 5-phosphate  (cytoplasm)
   Genes: O3W_RS0106900 or O3W_RS0128325

9. AMP nucleosidase (AMPN), EC 3.2.2.4
   AMP + H2O → Adenine + alpha-D-Ribose 5-phosphate  (cytoplasm)
   Genes: O3W_RS0110695

10. adenine deaminase (ADD), EC 3.5.4.2
   Adenine + H2O + H+ → Hypoxanthine + Ammonium  (cytoplasm)
   Genes: O3W_RS0119585

11. hypoxanthine dehydrogenase (HXAND), EC 1.17.1.4
   H2O + Hypoxanthine + NAD+ → H+ + NADH + Xanthine  (cytoplasm)
   Genes: O3W_RS0115655 or O3W_RS0115650

12. Purine-Nucleoside Phosphorylase (Xanthosine) (PUNP7), EC 2.4.2.-, 2.4.2.1
   phosphate + xanthosine ⇌ alpha-D-Ribose 1-phosphate + Xanthine  (cytoplasm)
   Genes: O3W_RS0112220 or O3W_RS0118445 or O3W_RS0114480 or O3W_RS0123335

13. Purine-Nucleoside Phosphorylase (Adenosine) (PUNP1), EC 2.4.2.1
   Adenosine + phosphate ⇌ Adenine + alpha-D-Ribose 1-phosphate  (cytoplasm)
   Genes: O3W_RS0114480 or O3W_RS0112220 or O3W_RS0118445 or O3W_RS0123335

14. Ap4A hydrolase (AP4AH), EC 3.6.1.41
   P(1),P(4)-bis(5-adenosyl) tetraphosphate(4-) + H2O → 2 ADP + 2 H+  (cytoplasm)
   Genes: O3W_RS0101400

15. 3, 5-Bisphosphate Nucleotidase (BPNT), EC 3.1.3.7, 3.1.3.97
   H2O + adenosine 3,5-bismonophosphate(4-) → AMP + phosphate  (cytoplasm)
   Genes: O3W_RS0121155

16. ATPcytidine 5-Phosphotransferase (CYTDK1), EC 2.7.1.213, 2.7.1.48
   ATP + Cytidine → ADP + CMP + H+  (cytoplasm)
   Genes: O3W_RS0119360

17. cytidine kinase (GTP) (CYTDK2), EC 2.7.1.213, 2.7.1.48
   Cytidine + GTP → CMP + GDP + H+  (cytoplasm)
   Genes: O3W_RS0119360

18. Cytidylate Kinase (CMP) (CYTK1), EC 2.7.4.14, 2.7.4.25
   ATP + CMP ⇌ ADP + CDP  (cytoplasm)
   Genes: O3W_RS0107615

19. adenylate kinase (CTP) (ADK5)
   AMP + CTP ⇌ ADP + CDP  (cytoplasm)
   Genes: 1134455.3.2795_17.peg

20. Nucleoside-Diphosphate Kinase (ATP:CDP) (NDPK3), EC 2.7.4.6
   ATP + CDP ⇌ ADP + CTP  (cytoplasm)
   Genes: O3W_RS0122855

21. dCTP deaminase (DCTPD2), EC 3.5.4.13
   CTP + H2O + H+ → Ammonium + UTP  (cytoplasm)
   Genes: O3W_RS0119355

22. CTP Synthase (NH3) (CTPS1), EC 6.3.4.2
   ATP + Ammonium + UTP → ADP + CTP + 2 H+ + phosphate  (cytoplasm)
   Genes: O3W_RS0112225 or O3W_RS0102505

23. ribonucleoside-triphosphate reductase (CTP) (RNTR3), EC 1.17.4.2
   CTP + Reduced thioredoxin → dCTP + H2O + Oxidized thioredoxin  (cytoplasm)
   Genes: O3W_RS0120975

24. adenylate kinase (dCTP) (ADK8)
   AMP + dCTP ⇌ ADP + dCDP  (cytoplasm)
   Genes: 1134455.3.2795_17.peg

25. Cytidylate Kinase (dCMP) (CYTK2), EC 2.7.4.13, 2.7.4.14, 2.7.4.25
   ATP + dCMP ⇌ ADP + dCDP  (cytoplasm)
   Genes: O3W_RS0107615

26. Nucleoside-Diphosphate Kinase (ATP:dCDP) (NDPK7), EC 2.7.4.6
   ATP + dCDP ⇌ ADP + dCTP  (cytoplasm)
   Genes: O3W_RS0122855

27. dCTP deaminase (DCTPD), EC 3.5.4.13
   dCTP + H2O + H+ → dUTP + Ammonium  (cytoplasm)
   Genes: O3W_RS0119355

28. adenylate kinase (dUTP) (ADK11)
   AMP + dUTP ⇌ ADP + dUDP  (cytoplasm)
   Genes: 1134455.3.2795_17.peg

29. Nucleoside-Diphosphate Kinase (ATP:dUDP) (NDPK6), EC 2.7.4.6
   ATP + dUDP ⇌ ADP + dUTP  (cytoplasm)
   Genes: O3W_RS0122855

30. UTPcytidine 5-phosphotransferase (CYTDK4), EC 2.7.1.48
   Cytidine + UTP → CMP + H+ + UDP  (cytoplasm)
   Genes: O3W_RS0119360

31. Nucleoside-Diphosphate Kinase (ATP:UDP) (NDPK2), EC 2.7.4.6
   ATP + UDP ⇌ ADP + UTP  (cytoplasm)
   Genes: 1134455.3.4441_16.peg

32. ribonucleoside-triphosphate reductase (UTP) (RNTR4), EC 1.17.4.2
   Reduced thioredoxin + UTP → dUTP + H2O + Oxidized thioredoxin  (cytoplasm)
   Genes: O3W_RS0120975

33. Uridine triphosphate:AMP phosphotransferase (UTPATPT), EC 2.7.4.10
   AMP + UTP ⇌ ADP + UDP  (cytoplasm)
   Genes: 1134455.3.2795_17.peg

34. Ribonucleoside-Diphosphate Reductase (CDP) (RNDR3), EC 1.17.4.1
   CDP + Reduced thioredoxin → dCDP + H2O + Oxidized thioredoxin  (cytoplasm)
   Genes: O3W_RS0117500 or (O3W_RS0129225 and O3W_RS0129230 and O3W_RS0129220) or O3W_RS0117505

35. Deoxyguanylate Kinase (dGMP:ATP) (DGK1), EC 2.7.4.12, 2.7.4.13, 2.7.4.8
   ATP + dGMP ⇌ ADP + dGDP  (cytoplasm)
   Genes: O3W_RS0111510 or O3W_RS0124280

36. adenylate kinase (dGTP) (ADK9)
   AMP + dGTP ⇌ ADP + dGDP  (cytoplasm)
   Genes: 1134455.3.2795_17.peg

37. Nucleoside-Diphosphate Kinase (ATP:dGDP) (NDPK5), EC 2.7.4.6
   ATP + dGDP ⇌ ADP + dGTP  (cytoplasm)
   Genes: O3W_RS0122855

38. Nucleoside triphosphate tripolyhydrolase (NTPTP1), EC 3.1.5.1
   dGTP + H2O → Deoxyguanosine + triphosphate(5-)  (cytoplasm)
   Genes: O3W_RS0115915

39. adenylate kinase (Inorganic triphosphate) (ADK2), EC 2.7.4.3
   AMP + triphosphate(5-) ⇌ ADP + Diphosphate  (cytoplasm)
   Genes: O3W_RS0114215

40. Deoxyuridine Kinase (ATP:Deoxyuridine) (DURIK1), EC 2.7.1.145, 2.7.1.21
   ATP + Deoxyuridine → ADP + dUMP + H+  (cytoplasm)
   Genes: O3W_RS0115350

41. Thymidylate Synthase (TMDS), EC 2.1.1.45
   dUMP + 5,10-Methylenetetrahydrofolate → 7,8-Dihydrofolate + dTMP  (cytoplasm)
   Genes: 1134455.3.5352_20.peg

42. DTMP Kinase (DTMPK), EC 2.7.4.12, 2.7.4.13, 2.7.4.9
   ATP + dTMP → ADP + dTDP  (cytoplasm)
   Genes: O3W_RS0102840

43. adenylate kinase (dTTP) (ADK10)
   AMP + dTTP ⇌ ADP + dTDP  (cytoplasm)
   Genes: 1134455.3.2795_17.peg

44. Nucleoside-Diphosphate Kinase (ATP:dTDP) (NDPK4), EC 2.7.4.6
   ATP + dTDP ⇌ ADP + dTTP  (cytoplasm)
   Genes: O3W_RS0122855

45. Deoxyuridine Phosphorylase (DURIPP), EC 2.4.2.1, 2.4.2.2, 2.4.2.3, 2.4.2.4
   Deoxyuridine + phosphate ⇌ 2-Deoxy-D-ribose 1-phosphate + uracil  (cytoplasm)
   Genes: O3W_RS0112220 or O3W_RS0118445 or O3W_RS0114480

46. guanosine-5-triphosphate,3-diphosphate diphosphatase (GTPDPDP), EC 3.6.1.40
   Guanosine 3-diphosphate 5-triphosphate + H2O → H+ + phosphate + Guanosine 3,5-bis(diphosphate)  (cytoplasm)
   Genes: O3W_RS0109165

47. guanosine-3,5-bis(diphosphate) 3-diphosphatase (PPGPPDP), EC 3.1.7.2
   H2O + Guanosine 3,5-bis(diphosphate) → GDP + Diphosphate  (cytoplasm)
   Genes: O3W_RS0124290

48. Inosine hydrolase (INSH), EC 3.2.2.8
   H2O + Inosine → Hypoxanthine + D-ribose  (cytoplasm)
   Genes: O3W_RS0117715 or O3W_RS0105180

49. Nucleoside-Diphosphate Kinase (ATP:GDP) (NDPK1), EC 2.7.4.6
   ATP + GDP ⇌ ADP + GTP  (cytoplasm)
   Genes: O3W_RS0122855

50. 5-Nucleotidase (dAMP) (NTD6), EC 3.1.3.5, 3.1.3.89
   dAMP(2-) + H2O → 2-deoxyadenosine + phosphate  (cytoplasm)
   Genes: O3W_RS0114240 or O3W_RS0124595

51. Deoxyadenosine Deaminase (DADA), EC 3.5.4.4
   2-deoxyadenosine + H2O + H+ → Deoxyinosine + Ammonium  (cytoplasm)
   Genes: O3W_RS0129930

52. 5-Nucleotidase (AMP) (NTD7), EC 3.1.3.5
   AMP + H2O → Adenosine + phosphate  (cytoplasm)
   Genes: O3W_RS0124595 or O3W_RS0114240

53. 5-Nucleotidase (dGMP) (NTD8), EC 3.1.3.5, 3.1.3.89
   dGMP + H2O → Deoxyguanosine + phosphate  (cytoplasm)
   Genes: O3W_RS0124595 or O3W_RS0114240

54. Ribonucleoside-Diphosphate Reductase (ADP) (RNDR1), EC 1.17.4.1
   ADP + Reduced thioredoxin → dADP + H2O + Oxidized thioredoxin  (cytoplasm)
   Genes: O3W_RS0117500 or (O3W_RS0129220 and O3W_RS0129225 and O3W_RS0129230) or O3W_RS0117505

55. adenylate kinase (dATP) (ADK7)
   AMP + dATP ⇌ ADP + dADP  (cytoplasm)
   Genes: 1134455.3.2795_17.peg

56. guanylate kinase (GMPdATP) (GK2), EC 2.7.4.8
   dATP + GMP ⇌ dADP + GDP  (cytoplasm)
   Genes: O3W_RS0124280 or O3W_RS0111510

57. Nucleoside-Diphosphate Kinase (ATP:dADP) (NDPK8), EC 2.7.4.6
   ATP + dADP ⇌ ADP + dATP  (cytoplasm)
   Genes: O3W_RS0122855

58. ATP:AMP Phosphotransferase Ec:2.7.4.11 (r0345)
   ATP + dAMP(2-) ⇌ ADP + dADP  (cytoplasm)
   Genes: O3W_RS0114215

59. Ribonucleoside-Diphosphate Reductase (GDP) (RNDR2), EC 1.17.4.1
   GDP + Reduced thioredoxin → dGDP + H2O + Oxidized thioredoxin  (cytoplasm)
   Genes: O3W_RS0117500 or (O3W_RS0129225 and O3W_RS0129230 and O3W_RS0129220) or O3W_RS0117505

60. Ribonucleoside-Diphosphate Reductase (UDP) (RNDR4), EC 1.17.4.1
   Reduced thioredoxin + UDP → dUDP + H2O + Oxidized thioredoxin  (cytoplasm)
   Genes: O3W_RS0117500 or (O3W_RS0129225 and O3W_RS0129230 and O3W_RS0129220) or O3W_RS0117505

61. ribonucleoside-triphosphate reductase (ATP) (RNTR1), EC 1.17.4.2
   ATP + Reduced thioredoxin → dATP + H2O + Oxidized thioredoxin  (cytoplasm)
   Genes: O3W_RS0120975

62. ribonucleoside-triphosphate reductase (GTP) (RNTR2), EC 1.17.4.2
   GTP + Reduced thioredoxin → dGTP + H2O + Oxidized thioredoxin  (cytoplasm)
   Genes: O3W_RS0120975

63. Sulfate Adenylyltransferase (SADT), EC 2.7.7.4
   ATP + H+ + sulfate → 5-adenylyl sulfate(2-) + Diphosphate  (cytoplasm)
   Genes: 1134455.3.5109_9.peg or 1134455.3.5110_10.peg

64. Adenylyl-Sulfate Kinase (ADSK), EC 2.7.1.25
   5-adenylyl sulfate(2-) + ATP → ADP + H+ + Phosphoadenosine phosphosulfate  (cytoplasm)
   Genes: 1134455.3.5108.peg

65. Thymidine Kinase (ATP:Thymidine) (TMDK1), EC 2.7.1.145, 2.7.1.21
   ATP + Thymidine → ADP + dTMP + H+  (cytoplasm)
   Genes: O3W_RS0115350

66. Adenylosuccinate Synthase (ADSS), EC 6.3.4.4
   L-aspartate + GTP + IMP → N6-(1,2-Dicarboxyethyl)-AMP + GDP + 2 H+ + phosphate  (cytoplasm)
   Genes: 1134455.3.4156.peg

67. ITPcytidine 5-phosphotransferase (CYTDK3), EC 2.7.4.14
   Cytidine + ITP(3-) → CMP + H+ + IDP(3-)  (cytoplasm)
   Genes: O3W_RS0107615

68. Nucleoside-Diphosphate Kinase (ATP:IDP) (NDPK9), EC 2.7.4.6
   ATP + IDP(3-) ⇌ ADP + ITP(3-)  (cytoplasm)
   Genes: O3W_RS0122855

69. Guanylate Kinase (GMP:ATP) (GK1), EC 2.7.4.8
   ATP + GMP ⇌ ADP + GDP  (cytoplasm)
   Genes: O3W_RS0124280 or O3W_RS0111510

70. GMP Reductase (GMPR), EC 1.7.1.7
   GMP + 2 H+ + NADPH → IMP + NADP+ + Ammonium  (cytoplasm)
   Genes: 1134455.3.338.peg

71. IMP Dehydrogenase (IMPD), EC 1.1.1.205
   H2O + IMP + NAD+ → H+ + NADH + Xanthosine 5-phosphate  (cytoplasm)
   Genes: 1134455.3.4457_19.peg

72. GMP Synthase (GMPS2), EC 6.3.5.2
   ATP + L-glutamine + H2O + Xanthosine 5-phosphate → AMP + L-glutamate + GMP + 2 H+ + Diphosphate  (cytoplasm)
   Genes: 1134455.3.4456_17.peg

73. 5-Nucleotidase (GMP) (NTD9), EC 3.1.3.5
   GMP + H2O → Guanosine + phosphate  (cytoplasm)
   Genes: O3W_RS0114240 or O3W_RS0124595

74. Guanosine ribohydrolase (GNNUC), EC 3.2.2.1
   Guanosine + H2O → Guanine + D-ribose  (cytoplasm)
   Genes: O3W_RS0105180 or O3W_RS0117715

75. guanosine kinase (GSNK), EC 2.7.1.73
   ATP + Guanosine → ADP + GMP + H+  (cytoplasm)
   Genes: O3W_RS0114225

76. 5-Nucleotidase (XMP) (NTD10), EC 3.1.3.5
   H2O + Xanthosine 5-phosphate → phosphate + xanthosine  (cytoplasm)
   Genes: O3W_RS0124595 or O3W_RS0114240

77. Xanthosine hydrolase (XTSNH), EC 3.2.2.8
   H2O + xanthosine → D-ribose + Xanthine  (cytoplasm)
   Genes: O3W_RS0105180 or O3W_RS0117715

Genes: O3W_RS0121160, O3W_RS0119585, 1134455.3.2795_17.peg, O3W_RS0114215, O3W_RS0109290, O3W_RS0106955, O3W_RS0106900, O3W_RS0128325, 1134455.3.5108.peg, 1134455.3.4156.peg, O3W_RS0110695, O3W_RS0101400, O3W_RS0121155, O3W_RS0112225, O3W_RS0102505, O3W_RS0119360, O3W_RS0107615, O3W_RS0129930, O3W_RS0119355, O3W_RS0111510, O3W_RS0124280, O3W_RS0102840, O3W_RS0115350, O3W_RS0112220, O3W_RS0118445, O3W_RS0114480, 1134455.3.338.peg, 1134455.3.4456_17.peg, O3W_RS0105180, O3W_RS0117715, O3W_RS0114225, O3W_RS0109165, O3W_RS0115655, O3W_RS0115650, 1134455.3.4457_19.peg, O3W_RS0122855, 1134455.3.4441_16.peg, O3W_RS0124595, O3W_RS0114240, O3W_RS0115915, O3W_RS0124290, O3W_RS0123335, O3W_RS0117500, O3W_RS0129220, O3W_RS0129225, O3W_RS0129230, O3W_RS0117505, O3W_RS0120975, 1134455.3.5109_9.peg, 1134455.3.5110_10.peg, 1134455.3.5352_20.peg